One subsystem of AGORA2 Bifidobacterium coryneforme DSM 20216, a genome-scale metabolic model of Bifidobacterium coryneforme DSM 20216, version 2.01: 5 reactions and 4 genes.

- Acetyl-CoA + L-glutamate => N-acetyl-L-glutamate(2-) + Coenzyme A + proton in the cytosol. N-acetylglutamate synthase (EC 2.3.1.1), encoded by g.244860.CDS.119.
- 2-acetamido-5-oxopentanoate + Nicotinamide adenine dinucleotide phosphate + hydrogenphosphate <=> N-acetyl-L-gamma-glutamyl phosphate(3-) + proton + Nicotinamide adenine dinucleotide phosphate - reduced in the cytosol. N-acetyl-g-glutamyl-phosphate reductase (EC 1.2.1.38), encoded by g.244860.CDS.278.
- L-Glutamate 5-semialdehyde => 1-Pyrroline-5-carboxylate + Water + proton in the cytosol. L-Glutamate 5-Semialdehyde Dehydratase (Spontaneous), no gene assigned.
- Carbamoyl phosphate + Ornithine <=> L-citrulline + proton + hydrogenphosphate in the cytosol. ornithine carbamoyltransferase (EC 2.1.3.3), encoded by g.244860.CDS.987.
- proton + Ornithine => Carbon dioxide + Putrescine in the cytosol. Ornithine Decarboxylase (EC 4.1.1.17), encoded by g.244860.CDS.1115.

Genes: g.244860.CDS.119, g.244860.CDS.278, g.244860.CDS.987, g.244860.CDS.1115

Subsystem: Urea cycle